Murein Biosynthesis in Escherichia coli str. K-12 substr. MG1655
Subsystem of iML1515_trimmed (MathCancer/PhysiCell), a genome-scale metabolic model of Escherichia coli str. K-12 substr. MG1655. It holds 15 reactions and 19 genes.
The model file names no subsystems; reactions are grouped by the subsystem or pathway that their identifiers have in BiGG, VMH, KEGG or MetaCyc, so a group may be only a fragment of its pathway.

1. Murein polymerizing transglycosylase
   2 Undecaprenyl-diphospho-N-acetylmuramoyl-(N-acetylglucosamine)-L-ala-D-glu-meso-2,6-diaminopimeloyl-D-ala-D-ala [cytosol] -> 2 H+ [cytosol] + Two linked disacharide pentapeptide murein units (uncrosslinked, middle of chain) [periplasm] + 2 Undecaprenyl diphosphate [cytosol]
   Genes: (murJ and ftsW and mtgA) or (mrcA and murJ and ftsW) or (pbpC and murJ and ftsW) or (mrcB and murJ and ftsW)

2. Murein polymerizing transglycosylase 2 (three linked units)
   Two linked disacharide pentapeptide murein units (uncrosslinked, middle of chain) [periplasm] + Undecaprenyl-diphospho-N-acetylmuramoyl-(N-acetylglucosamine)-L-ala-D-glu-meso-2,6-diaminopimeloyl-D-ala-D-ala [cytosol] -> H+ [cytosol] + Three linked disacharide pentapeptide murein units (uncrosslinked, middle of chain) [periplasm] + Undecaprenyl diphosphate [cytosol]
   Genes: (mrcB and murJ and ftsW) or (murJ and ftsW and mtgA) or (mrcA and murJ and ftsW) or (pbpC and murJ and ftsW)

3. Murein crosslinking transpeptidase 1A:(A2pm->D-ala) (periplasm)
   Three linked disacharide pentapeptide murein units (uncrosslinked, middle of chain) -> 2 D-Alanine + Three disacharide linked murein units (pentapeptide crosslinked tetrapeptide (A2pm->D-ala) tetrapeptide corsslinked tetrapeptide (A2pm->D-ala)) (middle of chain)  (periplasm)
   Genes: (mrdA and ftsI and mrcA) or (mrdA and ftsI and mrcB)

4. Murein D,D-carboxypeptidase (murein5px4px4p) (periplasm), EC 3.4.16.4
   H2O + Three disacharide linked murein units (pentapeptide crosslinked tetrapeptide (A2pm->D-ala) tetrapeptide corsslinked tetrapeptide (A2pm->D-ala)) (middle of chain) -> D-Alanine + Three disacharide linked murein units (tetrapeptide crosslinked tetrapeptide (A2pm->D-ala) & tetrapeptide corsslinked tetrapeptide (A2pm->D-ala)) (middle of chain)  (periplasm)
   Genes: dacA or dacB or dacC or dacD or yfeW or ampH

5. Murein crosslinking transpeptidase 1A:(A2pm->D-ala) (periplasm)
   Two linked disacharide pentapeptide murein units (uncrosslinked, middle of chain) -> D-Alanine + Two disacharide linked murein units, pentapeptide crosslinked tetrapeptide (A2pm->D-ala) (middle of chain)  (periplasm)
   Genes: (mrdA and ftsI and mrcA) or (mrdA and ftsI and mrcB)

6. Murein D,D-carboxypeptidase (murein5px4p) (periplasm), EC 3.4.16.4
   H2O + Two disacharide linked murein units, pentapeptide crosslinked tetrapeptide (A2pm->D-ala) (middle of chain) -> D-Alanine + Two disacharide linked murein units, tetrapeptide corsslinked tetrapeptide (A2pm->D-ala) (middle of chain)  (periplasm)
   Genes: dacA or dacB or dacC or dacD or ampH or yfeW

7. Murein L,D-carboxypeptidase (murein5px4p) (periplasm), EC 3.4.17.13
   H2O + Two disacharide linked murein units, pentapeptide crosslinked tetrapeptide (A2pm->D-ala) (middle of chain) -> D-Alanyl-D-alanine + Two disacharide linked murein units, tripeptide crosslinked tetrapeptide (A2pm->D-ala) (middle of chain)  (periplasm)
   Genes: ldtD or ldtA or ldtC or ldtE or ldtB

8. Murein crosslinking transpeptidase 1B:(A2pm->A2pm) (periplasm)
   Two linked disacharide pentapeptide murein units (uncrosslinked, middle of chain) -> D-Alanyl-D-alanine + Two disacharide linked murein units, pentapeptide corsslinked tripeptide (A2pm->A2pm) (middle of chain)  (periplasm)
   Genes: ldtE or ldtD

9. Murein L,D-carboxypeptidase (murein5px3p) (periplasm), EC 3.4.17.13
   H2O + Two disacharide linked murein units, pentapeptide corsslinked tripeptide (A2pm->A2pm) (middle of chain) -> D-Alanyl-D-alanine + Two disacharide linked murein units, tripeptide crosslinked tripeptide (A2pm->A2pm) (middle of chain)  (periplasm)
   Genes: ldtD or ldtA or ldtC or ldtE or ldtB

10. Murein D,D-carboxypeptidase (murein5p5p) (periplasm), EC 3.4.16.4
   H2O + Two linked disacharide pentapeptide murein units (uncrosslinked, middle of chain) -> D-Alanine + Two linked disacharide pentapeptide and tetrapeptide murein units (uncrosslinked, middle of chain)  (periplasm)
   Genes: dacA or dacB or dacC or dacD or yfeW or ampH

11. Murein D,D-carboxypeptidase (murein5p4p) (periplasm), EC 3.4.16.4
   H2O + Two linked disacharide pentapeptide and tetrapeptide murein units (uncrosslinked, middle of chain) -> D-Alanine + Two linked disacharide tetrapeptide murein units (uncrosslinked, middle of chain)  (periplasm)
   Genes: dacA or dacB or dacC or dacD or yfeW or ampH

12. Murein L,D-carboxypeptidase (murein4p4p) (periplasm), EC 3.4.17.13
   H2O + Two linked disacharide tetrapeptide murein units (uncrosslinked, middle of chain) -> D-Alanine + Two linked disacharide tetrapeptide and tripeptide murein units (uncrosslinked, middle of chain)  (periplasm)
   Genes: ldtD or ldtA or ldtC or ldtE or ldtB

13. Murein L,D-carboxypeptidase (murein4p3p) (periplasm), EC 3.4.17.13
   H2O + Two linked disacharide tetrapeptide and tripeptide murein units (uncrosslinked, middle of chain) -> D-Alanine + Two linked disacharide tripeptide murein units (uncrosslinked, middle of chain)  (periplasm)
   Genes: ldtC or ldtB or ldtA or ldtE or ldtD

14. Murein L,D-carboxypeptidase (murein5p5p) (periplasm), EC 3.4.17.13
   H2O + Two linked disacharide pentapeptide murein units (uncrosslinked, middle of chain) -> D-Alanyl-D-alanine + Two linked disacharide pentapeptide and tripeptide murein units (uncrosslinked, middle of chain)  (periplasm)
   Genes: ldtC or ldtE or ldtB or ldtD or ldtA

15. Murein D,D-carboxypeptidase (murein5p3p) (periplasm), EC 3.4.16.4
   H2O + Two linked disacharide pentapeptide and tripeptide murein units (uncrosslinked, middle of chain) -> D-Alanine + Two linked disacharide tetrapeptide and tripeptide murein units (uncrosslinked, middle of chain)  (periplasm)
   Genes: dacA or dacB or dacC or dacD or yfeW or ampH

Genes: dacA, dacB, dacC, dacD, ampH, yfeW, murJ, ftsW, mtgA, mrcA, pbpC, mrcB, mrdA, ftsI, ldtE, ldtD, ldtC, ldtB, ldtA